One subsystem of Generic genome-scale metabolic model of Homo sapiens (QuantitativeBiology/ai-hackathon-humangem), a genome-scale metabolic model of Homo sapiens: 43 reactions and 69 genes.

1. ethanol:NAD+ oxidoreductase, EC 1.1.1.1, 1.1.1.71
   ethanol + NAD+ -> acetaldehyde + H+ + NADH  (cytosol)
   Genes: ADH6 or ADH1A or ADH7 or ADH1B or ADH5 or ADH4 or ADH1C
   Evidence: PMID 10868354, 12491384, 12818203, 14674758, 15289102, 15299346, 15327949, 15682493, 15713978
   Rhea 25291, 25290; KEGG R00754; MetaNetX MNXR95725

2. Acetaldehyde:NADP+ oxidoreductase, EC 1.2.1.5
   acetaldehyde + H2O + NADP+ -> acetate + 2 H+ + NADPH  (cytosol)
   Genes: ALDH3B1 or ALDH3A1 or ALDH3B2
   Evidence: PMID 16411662, 2060039, 7779080, 8155713, 8605195, 9228057
   Rhea 25299, 25298; KEGG R00711; MetaNetX MNXR95750

3. Acetate:CoA ligase (AMP-forming), EC 6.2.1.1
   acetate + ATP + CoA -> acetyl-CoA + AMP + PPi  (cytosol)
   Genes: ACSS2
   Evidence: PMID 10843999, 11150295, 2884217, 4737256, 5995
   Rhea 23177, 23176; KEGG R00235; MetaNetX MNXR190571

4. ATP:acetate adenylyltransferase, EC 6.2.1.1
   acetate + ATP + H+ -> acetyl adenylate + PPi  (cytosol)
   Genes: ACSS2
   Evidence: PMID 10843999, 14086739, 238571, 2901103
   KEGG R00316; MetaNetX MNXR189032

5. acetyl adenylate:CoA acetyltransferase, EC 6.2.1.1
   acetyl adenylate + CoA -> acetyl-CoA + AMP + H+  (cytosol)
   Genes: ACSS2
   Evidence: PMID 10843999, 14086739, 238571, 2901103
   KEGG R00236; MetaNetX MNXR189030

6. Ethanol:NADP+ oxidoreductase, EC 1.1.1.2
   ethanol + NADP+ -> acetaldehyde + H+ + NADPH  (cytosol)
   Genes: AKR1A1
   KEGG R00746; MetaNetX MNXR95726

7. (S)-Lactate:NAD+ oxidoreductase, EC 1.1.1.27
   H+ + NADH + pyruvate <-> L-lactate + NAD+  (peroxisome)
   Genes: LDHB or LDHA
   Evidence: PMID 12042361, 17045662, 7449128, 9927705, 25247702
   Rhea 23444; KEGG R00703; MetaNetX MNXR101040

8. sedoheptulose 1,7-bisphosphate D-glyceraldehyde-3-phosphate-lyase, EC 4.1.2.13
   DHAP + erythrose-4-phosphate -> sedoheptulose-1,7-bisphosphate  (cytosol)
   Genes: ALDOC or ALDOB
   Evidence: PMID 10214945, 2198022, 4052378, 4084320, 6952783
   Rhea 30167; KEGG R01829; MetaNetX MNXR146784

9. 2-Oxopropanal:NADP+ oxidoreductase, EC 1.2.1.49
   H2O + methylglyoxal + NADP+ -> 2 H+ + NADPH + pyruvate  (cytosol)
   Evidence: PMID 20958, 4383524, 4391087, 6014, 7107625, 7107626, 7144586, 7763257, 7993370
   KEGG R00205; MetaNetX MNXR95787

10. (S)-Lactate:NAD+ oxidoreductase, EC 1.1.1.27
   H+ + NADH + pyruvate <-> L-lactate + NAD+  (cytosol)
   Genes: LDHB or LDHA or LDHC or LDHAL6A or LDHAL6B
   Evidence: PMID 12042361, 17045662, 7449128, 9927705
   Rhea 23444; KEGG R00703; MetaNetX MNXR101040

11. 2-phospho-D-glycerate hydro-lyase (phosphoenolpyruvate-forming), EC 4.2.1.11
   2-phospho-D-glycerate <-> H2O + PEP  (cytosol)
   Genes: ENO1 or ENO3 or ENO2
   Evidence: PMID 3536714, 7357031
   Rhea 10164; KEGG R00658; MetaNetX MNXR97932

12. ATP:pyruvate 2-O-phosphotransferase, EC 2.7.1.40
   ADP + H+ + PEP -> ATP + pyruvate  (cytosol)
   Genes: PKM or PKLR
   Evidence: PMID 1009117, 7154942
   Rhea 18159, 18157; KEGG R00200; MetaNetX MNXR103371

13. D-phosphoglycerate 2,3-phosphomutase, EC 5.4.2.11
   2-phospho-D-glycerate <-> 3-phospho-D-glycerate  (cytosol)
   Genes: PGAM2 or PGAM1 or BPGM or PGAM4
   Evidence: PMID 2840859, 6322090, 9688259
   Rhea 15901; KEGG R01518; MetaNetX MNXR102547

14. ATP:3-phospho-D-glycerate 1-phosphotransferase, EC 2.7.2.3
   1,3-bisphospho-D-glycerate + ADP <-> 3-phospho-D-glycerate + ATP  (cytosol)
   Genes: CRISP3 or PGK1 or PGK2
   Evidence: PMID 367367, 4203909
   Rhea 14801; KEGG R01512; MetaNetX MNXR191159

15. 3-Phospho-D-glyceroyl phosphate phosphohydrolase, EC 3.6.1.7
   1,3-bisphospho-D-glycerate + H2O -> 3-phospho-D-glycerate + H+ + Pi  (cytosol)
   Genes: ACYP1 or ACYP2
   KEGG R01515; MetaNetX MNXR95410

16. 3-phospho-D-glycerate 1,2-phosphomutase, EC 5.4.2.11, 5.4.2.4
   1,3-bisphospho-D-glycerate -> 2,3-bisphospho-D-glycerate + H+  (cytosol)
   Genes: PGAM2 or PGAM1 or BPGM or PGAM4
   Rhea 17765; KEGG R01662; MetaNetX MNXR191232

17. 2,3-bisphospho-D-glycerate 2-phosphohydrolase, EC 3.6.1.7
   2,3-bisphospho-D-glycerate + H2O -> 3-phospho-D-glycerate + Pi  (cytosol)
   Genes: ACYP1 or ACYP2
   Rhea 21904; KEGG R01516; MetaNetX MNXR126095

18. D-glyceraldehyde-3-phosphate:NAD+ oxidoreductase (phosphorylating), EC 1.2.1.12
   1,3-bisphospho-D-glycerate + H+ + NADH <-> D-glyceraldehyde 3-phosphate + NAD+ + Pi  (cytosol)
   Genes: GAPDHS or GAPDH
   Evidence: PMID 12027953, 14993695, 3370218, 7144574
   Rhea 10300; KEGG R01061; MetaNetX MNXR191943

19. fructose-bisphosphate aldolase (DHAP), EC 4.1.2.13
   DHAP + D-glyceraldehyde 3-phosphate <-> fructose-1,6-bisphosphate  (cytosol)
   Genes: ALDOC or ALDOB or ALDOA
   Evidence: PMID 10641038, 10797566, 12417303, 12676688, 1392515, 2752067
   Rhea 14729; KEGG R01068; MetaNetX MNXR153519

20. D-Fructose-1,6-bisphosphate 1-phosphohydrolase, EC 3.1.3.11
   fructose-1,6-bisphosphate + H2O -> fructose-6-phosphate + Pi  (cytosol)
   Genes: FBP2 or FBP1
   Evidence: PMID 15295071, 214743, 3032541
   Rhea 11064; KEGG R00762; MetaNetX MNXR147046

21. UTP:D-fructose-6-phosphate 1-phosphotransferase, EC 2.7.1.11
   fructose-6-phosphate + UTP -> fructose-1,6-bisphosphate + H+ + UDP  (cytosol)
   Genes: PFKP or PFKL or PFKM
   Evidence: PMID 11945275, 4276999
   KEGG R00769; MetaNetX MNXR173115

22. ATP:D-fructose-6-phosphate 1-phosphotransferase, EC 2.7.1.11
   ATP + fructose-6-phosphate -> ADP + fructose-1,6-bisphosphate + H+  (cytosol)
   Genes: PFKP or PFKL or PFKM
   Evidence: PMID 12049998, 5667967
   Rhea 16109; KEGG R00756; MetaNetX MNXR145952

23. D-glucose-6-phosphate aldose-ketose-isomerase, EC 5.3.1.9
   fructose-6-phosphate <-> glucose-6-phosphate  (cytosol)
   Genes: GPI
   Evidence: PMID 2272676, 2843500
   Rhea 11816; KEGG R00771; MetaNetX MNXR130328

24. alpha-D-glucose 1,6-phosphomutase, EC 5.4.2.2, 5.4.2.5, 5.4.2.6
   glucose-1-phosphate <-> glucose-6-phosphate  (cytosol)
   Genes: PGM1 or PGM2
   Evidence: PMID 600270
   KEGG R08639; MetaNetX MNXR192018

25. D-glyceraldehyde-3-phosphate aldose-ketose-isomerase, EC 5.3.1.1
   DHAP <-> D-glyceraldehyde 3-phosphate  (cytosol)
   Genes: TPI1
   Evidence: PMID 1168838, 15262334, 15522269, 1959537, 2339591
   Rhea 18585; KEGG R01015; MetaNetX MNXR146574

26. Acetaldehyde:NAD+ oxidoreductase, EC 1.2.1.3
   acetaldehyde + H2O + NAD+ -> acetate + 2 H+ + NADH  (mitochondria)
   Genes: ALDH3A2 or ALDH2 or ALDH1B1 or ALDH9A1 or ALDH7A1
   Rhea 25295, 25294; KEGG R00710; MetaNetX MNXR95749

27. Acetate:CoA ligase (AMP-forming), EC 6.2.1.1
   acetate + ATP + CoA -> acetyl-CoA + AMP + PPi  (mitochondria)
   Genes: ACSS3 or ACSS1
   Evidence: PMID 10843999, 11150295, 2884217, 4737256, 5995
   Rhea 23177, 23176; KEGG R00235; MetaNetX MNXR190571

28. catalase (ethanol), EC 1.11.1.6
   ethanol + H2O2 -> acetaldehyde + 2 H2O  (peroxisome)
   Genes: CAT
   MetaNetX MNXR96457

29. cytochrome P450 (ethanol), EC 1.14.14.1
   ethanol + H+ + NADPH + O2 -> acetaldehyde + 2 H2O + NADP+  (cytosol)
   Genes: CYP2E1
   MetaNetX MNXR97979 Closed in the default model.

30. MAR20035, EC 5.1.3.3
   alpha-D-glucose -> beta-D-glucose  (nucleus)
   Genes: GALM
   Rhea 10264; KEGG R01602; MetaNetX MNXR107082

31. MAR20036, EC 5.1.3.3
   alpha-D-glucose -> beta-D-glucose  (cytosol)
   Genes: GALM
   Rhea 10264; KEGG R01602; MetaNetX MNXR107082

32. D-glucose 1-epimerase, EC 5.1.3.3
   beta-D-glucose <-> glucose  (cytosol)
   Genes: GALM
   Rhea 10267, 10264; KEGG R01602; MetaNetX MNXR134274

33. ATP:D-glucose 6-phosphotransferase, EC 2.7.1.1, 2.7.1.2, 2.7.1.147
   ATP + glucose -> ADP + glucose-6-phosphate + H+  (cytosol)
   Genes: GCK or HKDC1 or HK1 or HK2 or HK3
   Evidence: PMID 16906315, 7061426, 7150652, 8717435
   Rhea 17825; KEGG R00299; MetaNetX MNXR198694

34. ADP:D-glucose 6-phosphotransferase, EC 2.7.1.147
   ADP + glucose -> AMP + glucose-6-phosphate + H+  (cytosol)
   Genes: ADPGK
   Rhea 11460, 11461; KEGG R09086; MetaNetX MNXR191952

35. MAR20037, EC 1.2.1.3, 1.2.1.5
   H2O + NADP+ + octanal -> 2 H+ + NADPH + octanoic acid  (cytosol)
   Genes: ALDH3B1
   Rhea 59904; MetaNetX MNXR133380

36. MAR20040, EC 1.2.1.3, 1.2.1.5
   H2O + NADP+ + hexanal -> 2 H+ + hexanoic acid + NADPH  (cytosol)
   Genes: ALDH3B1
   Rhea 59908; MetaNetX MNXR133381

37. MAR20041, EC 1.2.1.-
   4-hydroxy-2-nonenal + H2O + NADP+ -> 2 H+ + NADPH + (E)-4-hydroxynon-2-enoate  (cytosol)
   Genes: ALDH3B1
   Rhea 59912; MetaNetX MNXR171402

38. MAR20042, EC 1.2.1.5
   H2O + NADP+ + (2E)-octenal -> 2 H+ + NADPH + (2E)-octenoate  (cytosol)
   Genes: ALDH3B1
   Rhea 59916; MetaNetX MNXR133378

39. MAR20043, EC 1.2.1.-
   H2O + NAD+ + (2E)-octenal -> 2 H+ + NADH + (2E)-octenoate  (cytosol)
   Genes: ALDH3B1
   Rhea 59920; MetaNetX MNXR171404

40. MAR20069
   2-(alpha-hydroxyethyl)thiamine-diphosphate + lipoamide -> S-acetyldihydrolipoamide + thiamin-PP  (mitochondria)
   Genes: (PDHA1 and PDHB and DLAT) or (PDHA2 and PDHB and DLAT)

41. acetyl-CoA:enzyme N6-(dihydrolipoyl)lysine S-acetyltransferase, EC 2.3.1.12
   CoA + S-acetyldihydrolipoamide -> acetyl-CoA + dihydrolipoamide  (mitochondria)
   Genes: PDHX and DLAT
   Evidence: PMID 12108679, 14741190
   Rhea 17017; KEGG R02569; MetaNetX MNXR145929

42. D-Glucose-6-phosphate phosphohydrolase, EC 3.1.3.9
   glucose-6-phosphate + H2O -> glucose + Pi  (endoplasmic reticulum)
   Genes: G6PC1 or G6PC3 or G6PC2
   Evidence: PMID 12101013, 12485600, 1662952, 6291517, 6321405, 6935637
   Rhea 16689; KEGG R00303; MetaNetX MNXR198838

43. glucose-6-phosphatase (carbamoyl-phosphate), EC 3.1.3.9
   carbamoyl-phosphate + glucose -> CO2 + glucose-6-phosphate + NH3  (endoplasmic reticulum)
   Genes: G6PC2
   MetaNetX MNXR96484 Closed in the default model.

Subsystem: Glycolysis / Gluconeogenesis